# Metabolic pathways - Staphylococcus aureus subsp. aureus Mu3 (MRSA/hetero-VISA) (part 6 of 6)
KEGG pathway saw01100
Organism: Staphylococcus aureus subsp. aureus Mu3 (MRSA/hetero-VISA) (Prokaryotes > Bacteria > Bacilli > Staphylococcus)
Projected from a reference pathway through KEGG orthologs, so not all of it need apply to this organism.

Further reactions:
4-Aminobutyraldehyde <=> 4-Aminobutanoate. 4-Aminobutyraldehyde + NADP+ + H2O <=> 4-Aminobutanoate + NADPH + H+ (R01986, EC 1.2.1.3). Catalysed by aldehyde dehydrogenase (NAD+): aldA, SAHV_2106.
4-Aminobutyraldehyde <=> 4-Aminobutanoate. 4-Aminobutyraldehyde + NAD+ + H2O <=> 4-Aminobutanoate + NADH + H+ (R02549, EC 1.2.1.3). Catalysed by aldehyde dehydrogenase (NAD+): aldA, SAHV_2106.
3,4-Dihydroxymandelaldehyde <=> 3,4-Dihydroxyphenylethyleneglycol. 3,4-Dihydroxyphenylethyleneglycol + NAD+ <=> 3,4-Dihydroxymandelaldehyde + NADH + H+ (R04880, EC 1.1.1.1). Catalysed by acetaldehyde dehydrogenase / alcohol dehydrogenase: adhE; alcohol dehydrogenase, propanol-preferring: adh1.
L-Glutamate 5-semialdehyde <=> L-Glutamate. L-Glutamate 5-semialdehyde + NAD+ + H2O <=> L-Glutamate + NADH + H+ (R00245, EC 1.2.1.88). Catalysed by 1-pyrroline-5-carboxylate dehydrogenase: rocA.
3'-Phosphoadenylyl sulfate <=> Adenylyl sulfate. 3'-Phosphoadenylyl sulfate + H2O <=> Adenylyl sulfate + Orthophosphate (R00508, EC 3.1.3.7). Catalysed by bifunctional oligoribonuclease and PAP phosphatase NrnA: SAHV_1690.
Galactitol <=> Galactitol 1-phosphate. Galactitol + Protein N(pi)-phospho-L-histidine <=> Galactitol 1-phosphate + Protein histidine (R05570, EC 2.7.1.200). Catalysed by galactitol PTS system EIIA component: SAHV_0244; galactitol PTS system EIIB component: SAHV_0245; galactitol PTS system EIIC component: gatC (SAHV_0246).
Lactose <=> Lactose 6'-phosphate. Protein N(pi)-phospho-L-histidine + Lactose <=> Protein histidine + Lactose 6'-phosphate (R04393, EC 2.7.1.207). Catalysed by lactose PTS system EIIA component: lacF (SAHV_2175); lactose PTS system EIICB component: lacE (SAHV_2174).
Lactose 6'-phosphate <=> D-Galactose 6-phosphate. Lactose 6'-phosphate + H2O <=> beta-D-Glucose + D-Galactose 6-phosphate (R03256, EC 3.2.1.85). Catalysed by 6-phospho-beta-galactosidase: lacG (SAHV_2173).
D-Galactose 6-phosphate <=> D-Tagatose 6-phosphate (R03240, EC 5.3.1.26). Catalysed by galactose-6-phosphate isomerase: lacB (SAHV_2178), lacA (SAHV_2179).
Raffinose <=> Melibiose. Raffinose + H2O <=> Melibiose + D-Fructose (R02410, EC 3.2.1.26). Catalysed by beta-fructofuranosidase: scrB.
Stachyose <=> D-Gal alpha 1->6D-Gal alpha 1->6D-Glucose. Stachyose + H2O <=> D-Gal alpha 1->6D-Gal alpha 1->6D-Glucose + D-Fructose (R03635, EC 3.2.1.26). Catalysed by beta-fructofuranosidase: scrB.
sn-Glycerol 3-phosphate <=> Glycerone phosphate. sn-Glycerol 3-phosphate + NAD+ <=> Glycerone phosphate + NADH + H+ (R00842, EC 1.1.1.94). Catalysed by glycerol-3-phosphate dehydrogenase (NAD(P)+): gpsA (SAHV_1462).
sn-Glycerol 3-phosphate <=> Glycerone phosphate. sn-Glycerol 3-phosphate + NADP+ <=> Glycerone phosphate + NADPH + H+ (R00844, EC 1.1.1.94). Catalysed by glycerol-3-phosphate dehydrogenase (NAD(P)+): gpsA.
sn-Glycerol 3-phosphate <=> Glycerol. ATP + Glycerol <=> ADP + sn-Glycerol 3-phosphate (R00847, EC 2.7.1.30). Catalysed by glycerol kinase: glpK (SAHV_1290).
sn-Glycerol 3-phosphate <=> Glycerone phosphate. sn-Glycerol 3-phosphate + FAD <=> Glycerone phosphate + FADH2 (R00848, EC 1.1.5.3). Catalysed by glycerol-3-phosphate dehydrogenase: glpD (SAHV_1291).
sn-Glycerol 3-phosphate <=> 1-Acyl-sn-glycerol 3-phosphate. Acyl phosphate + sn-Glycerol 3-phosphate <=> 1-Acyl-sn-glycerol 3-phosphate + Orthophosphate (R12241, EC 2.3.1.275). Catalysed by acyl phosphate:glycerol-3-phosphate acyltransferase: SAHV_1341.
1,2-Diacyl-sn-glycerol <=> Phosphatidate. ATP + 1,2-Diacyl-sn-glycerol <=> ADP + Phosphatidate (R02240, EC 2.7.1.107). Catalysed by diacylglycerol kinase (ATP): SAHV_1883.
1,2-Diacyl-sn-glycerol <=> 3-D-Glucosyl-1,2-diacylglycerol. UDP-glucose + 1,2-Diacyl-sn-glycerol <=> UDP + 3-D-Glucosyl-1,2-diacylglycerol (R02689, EC 2.4.1.315). Catalysed by processive 1,2-diacylglycerol beta-glucosyltransferase: SAHV_1011.
3-D-Glucosyl-1,2-diacylglycerol <=> Diglucosyldiacylglycerol. 3-D-Glucosyl-1,2-diacylglycerol + UDP-glucose <=> Diglucosyldiacylglycerol + UDP (R04377, EC 2.4.1.315). Catalysed by processive 1,2-diacylglycerol beta-glucosyltransferase: SAHV_1011.
Diglucosyldiacylglycerol <=> Glycerophosphoglycoglycerolipid. Phosphatidylglycerol + Diglucosyldiacylglycerol <=> 1,2-Diacyl-sn-glycerol + Glycerophosphoglycoglycerolipid (R05081, EC 2.7.8.20). Catalysed by lipoteichoic acid synthase: SAHV_0716.
alpha-Kojibiosyldiacylglycerol <=> Glycerophosphoglycoglycerolipid. Phosphatidylglycerol + alpha-Kojibiosyldiacylglycerol <=> 1,2-Diacyl-sn-glycerol + Glycerophosphoglycoglycerolipid (R10849, EC 2.7.8.20). Catalysed by lipoteichoic acid synthase: SAHV_0716.
N-Acetyl-D-glucosamine 6-phosphate <=> D-Glucosamine 6-phosphate. N-Acetyl-D-glucosamine 6-phosphate + H2O <=> D-Glucosamine 6-phosphate + Acetate (R02059, EC 3.5.1.25). Catalysed by N-acetylglucosamine-6-phosphate deacetylase: nagA (SAHV_0698).
N-Acetyl-D-glucosamine 6-phosphate <=> N-Acetyl-D-mannosamine 6-phosphate (R02087, EC 5.1.3.9). Catalysed by N-acylglucosamine-6-phosphate 2-epimerase: SAHV_0315.
N-Acetyl-D-glucosamine 6-phosphate <=> N-Acetylmuramic acid 6-phosphate. (R)-Lactate + N-Acetyl-D-glucosamine 6-phosphate <=> N-Acetylmuramic acid 6-phosphate + H2O (R08555, EC 4.2.1.126). Catalysed by N-acetylmuramic acid 6-phosphate etherase: SAHV_0190.
CDP-diacylglycerol <=> Phosphatidylglycerophosphate. CDP-diacylglycerol + sn-Glycerol 3-phosphate <=> CMP + Phosphatidylglycerophosphate (R01801, EC 2.7.8.5). Catalysed by CDP-diacylglycerol---glycerol-3-phosphate 3-phosphatidyltransferase: pgsA (SAHV_1273).
Phosphatidylglycerophosphate <=> Phosphatidylglycerol. Phosphatidylglycerophosphate + H2O <=> Phosphatidylglycerol + Orthophosphate (R02029, EC 3.1.3.27). Catalysed by phosphatidylglycerophosphatase: SAHV_1585.
Cardiolipin <=> Phosphatidylglycerol. 2 Phosphatidylglycerol <=> Cardiolipin + Glycerol (R07390, EC 2.7.8.-). Catalysed by cardiolipin synthase A/B: SAHV_1306, SAHV_2073.
D-Glucose 6-phosphate <=> D-Glucose. ATP + D-Glucose <=> ADP + D-Glucose 6-phosphate (R00299, EC 2.7.1.2). Catalysed by glucokinase: glcK.
D-Glucose 6-phosphate <=> D-Fructose 6-phosphate (R00771, EC 5.3.1.9). Catalysed by glucose-6-phosphate isomerase: pgi.
D-Ornithine <=> 5-Amino-2-oxopentanoic acid. D-Ornithine + 2-Oxo acid <=> 5-Amino-2-oxopentanoic acid + D-Amino acid (R02459, EC 2.6.1.21). Catalysed by D-alanine transaminase: SAHV_1736.
Glutathione <=> Cys-Gly. Glutathione + H2O <=> Cys-Gly + L-Glutamate (R00494, EC 3.4.19.13). Catalysed by gamma-glutamyltranspeptidase / glutathione hydrolase: SAHV_0208.
Cys-Gly <=> Glycine + L-Cysteine. Cys-Gly + H2O <=> L-Cysteine + Glycine (R00899, EC 3.4.11.1). Catalysed by leucyl aminopeptidase: ampA (SAHV_0937).
Glutathione <=> (5-L-Glutamyl)-L-amino acid. Glutathione + L-Amino acid <=> Cys-Gly + (5-L-Glutamyl)-L-amino acid (R01262, EC 2.3.2.2). Catalysed by gamma-glutamyltranspeptidase / glutathione hydrolase: SAHV_0208.
R-S-Glutathione <=> R-S-Cysteinylglycine. R-S-Glutathione + H2O <=> R-S-Cysteinylglycine + L-Glutamate (R03916, EC 2.3.2.2). Catalysed by gamma-glutamyltranspeptidase / glutathione hydrolase: SAHV_0208.
R-S-Cysteinylglycine <=> S-Substituted L-cysteine. R-S-Cysteinylglycine + H2O <=> S-Substituted L-cysteine + Glycine (R04951, EC 3.4.11.1). Catalysed by leucyl aminopeptidase: ampA.
Glutathione disulfide <=> Glutathione. Hydrogen peroxide + 2 Glutathione <=> Glutathione disulfide + 2 H2O (R00274, EC 1.11.1.9). Catalysed by glutathione peroxidase: bsaA (SAHV_1295), SAHV_2605.
Nitroalkane <=> Nitrite. Ethylnitronate + Oxygen + Reduced FMN <=> Acetaldehyde + Nitrite + FMN + H2O (R00025, EC 1.13.12.16). Catalysed by nitronate monooxygenase: SAHV_0915.
L-Asparagine <=> L-Aspartate. L-Asparagine + H2O <=> L-Aspartate + Ammonia (R00485, EC 3.5.1.1). Catalysed by L-asparaginase: ansA (SAHV_1467).
ITP <=> IMP. ITP + H2O <=> IMP + Diphosphate (R00720, EC 3.6.1.66). Catalysed by XTP/dITP diphosphohydrolase: SAHV_1142.
ITP <=> IDP. ATP + IDP <=> ADP + ITP (R00722, EC 2.7.4.6). Catalysed by nucleoside-diphosphate kinase: ndk.
Ethanol <=> Acetaldehyde. Ethanol + NAD+ <=> Acetaldehyde + NADH + H+ (R00754, EC 1.1.1.1). Catalysed by acetaldehyde dehydrogenase / alcohol dehydrogenase: adhE; alcohol dehydrogenase, propanol-preferring: adh1.
D-Sorbitol <=> D-Fructose. D-Sorbitol + NAD+ <=> D-Fructose + NADH + H+ (R00875, EC 1.1.1.14). Catalysed by L-iditol 2-dehydrogenase: SAHV_0247, SAHV_0249.
D-Ribose <=> D-Ribose 5-phosphate. ATP + D-Ribose <=> ADP + D-Ribose 5-phosphate (R01051, EC 2.7.1.15). Catalysed by ribokinase: rbsK (SAHV_0267).
ADP-ribose <=> D-Ribose 5-phosphate. ADP-ribose + H2O <=> AMP + D-Ribose 5-phosphate (R01054, EC 3.6.1.13, 3.6.1.-). Catalysed by ADP-ribose diphosphatase: SAHV_1487.
Butanal <=> Butanoyl-CoA. Butanal + CoA + NAD+ <=> Butanoyl-CoA + NADH + H+ (R01172, EC 1.2.1.10). Catalysed by acetaldehyde dehydrogenase / alcohol dehydrogenase: adhE.
2-Oxosuccinamate <=> Oxaloacetate. 2-Oxosuccinamate + H2O <=> Oxaloacetate + Ammonia (R00348, EC 3.5.1.3). Catalysed by omega-amidase: SAHV_2019.
Acyl-[acyl-carrier protein] <=> trans-2,3-Dehydroacyl-[acyl-carrier protein]. Acyl-[acyl-carrier protein] + NADP+ <=> trans-2,3-Dehydroacyl-[acyl-carrier protein] + NADPH + H+ (R01404, EC 1.3.1.10). Catalysed by enoyl-[acyl-carrier protein] reductase I: fabI.
Deoxycytidine <=> dCMP. ATP + Deoxycytidine <=> ADP + dCMP (R01666, EC 2.7.1.74). Catalysed by deoxyadenosine/deoxycytidine kinase: SAHV_0554.
(R)-S-Lactoylglutathione <=> (R)-Lactate. (R)-S-Lactoylglutathione + H2O <=> Glutathione + (R)-Lactate (R01736, EC 3.1.2.6). Catalysed by hydroxyacylglutathione hydrolase: SAHV_0045, SAHV_0086, SAHV_1532.
O-Acetyl-L-homoserine <=> L-Homoserine. Acetyl-CoA + L-Homoserine <=> CoA + O-Acetyl-L-homoserine (R01776, EC 2.3.1.31). Catalysed by homoserine O-acetyltransferase/O-succinyltransferase: SAHV_0012.
O-Acetyl-L-homoserine <=> L-Homocysteine. O-Acetyl-L-homoserine + Thiosulfate + Thioredoxin + H+ <=> L-Homocysteine + Sulfite + Thioredoxin disulfide + Acetate (R02026). Catalysed by cystathionine gamma-synthase: SAHV_0356.
Imidazole-4-acetaldehyde <=> Imidazole-4-acetate. Imidazole-4-acetaldehyde + NAD+ + H2O <=> Imidazole-4-acetate + NADH + H+ (R04065, EC 1.2.1.3). Catalysed by aldehyde dehydrogenase (NAD+): aldA, SAHV_2106.
D-Mannitol 1-phosphate <=> D-Fructose 6-phosphate. D-Mannitol 1-phosphate + NAD+ <=> D-Fructose 6-phosphate + NADH + H+ (R00758, EC 1.1.1.17). Catalysed by mannitol-1-phosphate 5-dehydrogenase: mtlD (SAHV_2143).
Nicotinamide-beta-riboside <=> Nicotinamide. Nicotinamide-beta-riboside + Orthophosphate <=> Nicotinamide + alpha-D-Ribose 1-phosphate (R02294, EC 2.4.2.1). Catalysed by purine-nucleoside phosphorylase: pnp, deoD.
Nicotinamide D-ribonucleotide <=> NAD+. ATP + Nicotinamide D-ribonucleotide <=> Diphosphate + NAD+ (R00137, EC 2.7.7.18). Catalysed by nicotinate-nucleotide adenylyltransferase: SAHV_1581.
Deoxycytidine <=> Deoxyuridine. Deoxycytidine + H2O <=> Deoxyuridine + Ammonia (R02485, EC 3.5.4.5). Catalysed by cytidine deaminase: cdd.
Deoxyuridine <=> dUMP. ATP + Deoxyuridine <=> ADP + dUMP (R02099, EC 2.7.1.21). Catalysed by thymidine kinase: tdk.
Deoxyuridine <=> Uracil. Deoxyuridine + Orthophosphate <=> Uracil + 2-Deoxy-D-ribose 1-phosphate (R02484, EC 2.4.2.2, 2.4.2.1). Catalysed by pyrimidine-nucleoside phosphorylase: pdp; purine-nucleoside phosphorylase: pnp, deoD.
Mannitol <=> D-Mannitol 1-phosphate. Protein N(pi)-phospho-L-histidine + Mannitol <=> Protein histidine + D-Mannitol 1-phosphate (R02704, EC 2.7.1.197). Catalysed by mannitol PTS system EIIA component: mtlA (SAHV_2142); mannitol PTS system EIICBA or EIICB component: mtlF (SAHV_2140).
beta-D-Fructose 6-phosphate <=> alpha-D-Glucose 6-phosphate. alpha-D-Glucose 6-phosphate <=> beta-D-Fructose 6-phosphate (R02740, EC 5.3.1.9). Catalysed by glucose-6-phosphate isomerase: pgi.
2-Deoxy-D-ribose 1-phosphate <=> 2-Deoxy-D-ribose 5-phosphate (R02749, EC 5.4.2.7). Catalysed by phosphopentomutase: drm.
2-Deoxy-D-ribose 5-phosphate <=> D-Glyceraldehyde 3-phosphate. 2-Deoxy-D-ribose 5-phosphate <=> D-Glyceraldehyde 3-phosphate + Acetaldehyde (R01066, EC 4.1.2.4). Catalysed by deoxyribose-phosphate aldolase: dra (SAHV_0137), SAHV_2121.
2-Deoxy-D-ribose 5-phosphate <=> Deoxyribose. 2-Deoxy-D-ribose 5-phosphate + ADP <=> Deoxyribose + ATP (R02750, EC 2.7.1.15). Catalysed by ribokinase: rbsK.
3-Oxoacyl-[acyl-carrier protein] <=> (3R)-3-Hydroxyacyl-[acyl-carrier protein]. (3R)-3-Hydroxyacyl-[acyl-carrier protein] + NADP+ <=> 3-Oxoacyl-[acyl-carrier protein] + NADPH + H+ (R02767, EC 1.1.1.100). Catalysed by 3-oxoacyl-[acyl-carrier protein] reductase: fabG, SAHV_1270.
(3R)-3-Hydroxyacyl-[acyl-carrier protein] <=> trans-2,3-Dehydroacyl-[acyl-carrier protein]. (3R)-3-Hydroxyacyl-[acyl-carrier protein] <=> trans-2,3-Dehydroacyl-[acyl-carrier protein] + H2O (R10208, EC 4.2.1.59). Catalysed by 3-hydroxyacyl-[acyl-carrier-protein] dehydratase: SAHV_2083.
UDP-N-acetylmuramoyl-L-alanine <=> UDP-N-acetylmuramoyl-L-alanyl-D-glutamate. ATP + UDP-N-acetylmuramoyl-L-alanine + D-Glutamate <=> ADP + Orthophosphate + UDP-N-acetylmuramoyl-L-alanyl-D-glutamate (R02783, EC 6.3.2.9). Catalysed by UDP-N-acetylmuramoylalanine--D-glutamate ligase: murD (SAHV_1173).
UDP-N-acetylmuramoyl-L-alanyl-D-glutamate <=> UDP-N-acetylmuramoyl-L-alanyl-gamma-D-glutamyl-L-lysine. ATP + UDP-N-acetylmuramoyl-L-alanyl-D-glutamate + L-Lysine <=> ADP + Orthophosphate + UDP-N-acetylmuramoyl-L-alanyl-gamma-D-glutamyl-L-lysine (R02786, EC 6.3.2.7). Catalysed by UDP-N-acetylmuramoyl-L-alanyl-D-glutamate-L-lysine ligase: murE (SAHV_1012).
UDP-N-acetylmuramoyl-L-alanyl-gamma-D-glutamyl-L-lysine <=> UDPMurNAc(oyl-L-Ala-D-gamma-Glu-L-Lys-D-Ala-D-Ala). ATP + UDP-N-acetylmuramoyl-L-alanyl-gamma-D-glutamyl-L-lysine + D-Alanyl-D-alanine <=> ADP + Orthophosphate + UDPMurNAc(oyl-L-Ala-D-gamma-Glu-L-Lys-D-Ala-D-Ala) (R04573, EC 6.3.2.10). Catalysed by UDP-N-acetylmuramoyl-tripeptide--D-alanyl-D-alanine ligase: murF.
UDPMurNAc(oyl-L-Ala-D-gamma-Glu-L-Lys-D-Ala-D-Ala) <=> MurAc(oyl-L-Ala-D-gamma-Glu-L-Lys-D-Ala-D-Ala)-diphospho-undecaprenol. UDPMurNAc(oyl-L-Ala-D-gamma-Glu-L-Lys-D-Ala-D-Ala) + di-trans,poly-cis-Undecaprenyl phosphate <=> UMP + MurAc(oyl-L-Ala-D-gamma-Glu-L-Lys-D-Ala-D-Ala)-diphospho-undecaprenol (R05629, EC 2.7.8.13). Catalysed by phospho-N-acetylmuramoyl-pentapeptide-transferase: mraY.
MurAc(oyl-L-Ala-D-gamma-Glu-L-Lys-D-Ala-D-Ala)-diphospho-undecaprenol <=> Undecaprenyl-diphospho-N-acetylmuramoyl-(N-acetylglucosamine)-L-alanyl-gamma-D-glutamyl-L-lysyl-D-alanyl-D-alanine. MurAc(oyl-L-Ala-D-gamma-Glu-L-Lys-D-Ala-D-Ala)-diphospho-undecaprenol + UDP-N-acetyl-alpha-D-glucosamine <=> Undecaprenyl-diphospho-N-acetylmuramoyl-(N-acetylglucosamine)-L-alanyl-gamma-D-glutamyl-L-lysyl-D-alanyl-D-alanine + UDP (R05662, EC 2.4.1.227). Catalysed by UDP-N-acetylglucosamine--N-acetylmuramyl-(pentapeptide) pyrophosphoryl-undecaprenol N-acetylglucosamine transferase: murG.
Undecaprenyl-diphospho-N-acetylmuramoyl-(N-acetylglucosamine)-L-alanyl-gamma-D-glutamyl-L-lysyl-D-alanyl-D-alanine <=> Undecaprenyl-diphospho-N-acetylmuramoyl-(N-acetylglucosamine)-L-alanyl-D-isoglutaminyl-L-lysyl-D-alanyl-D-alanine. ATP + Undecaprenyl-diphospho-N-acetylmuramoyl-(N-acetylglucosamine)-L-alanyl-gamma-D-glutamyl-L-lysyl-D-alanyl-D-alanine + Ammonia <=> ADP + Orthophosphate + Undecaprenyl-diphospho-N-acetylmuramoyl-(N-acetylglucosamine)-L-alanyl-D-isoglutaminyl-L-lysyl-D-alanyl-D-alanine (R05030, EC 6.3.5.13). Catalysed by lipid II isoglutaminyl synthase (glutamine-hydrolysing): SAHV_1876; lipid II isoglutaminyl synthase (glutamine-hydrolysing): SAHV_1877.
Undecaprenyl-diphospho-N-acetylmuramoyl-(N-acetylglucosamine)-L-alanyl-D-isoglutaminyl-L-lysyl-D-alanyl-D-alanine <=> Undecaprenyl-diphospho-N-acetylmuramoyl-(N-acetylglucosamine)-L-alanyl-D-isoglutaminyl-L-lysyl-(glycyl)-D-alanyl-D-alanine. Glycyl-tRNA(Gly) + Undecaprenyl-diphospho-N-acetylmuramoyl-(N-acetylglucosamine)-L-alanyl-D-isoglutaminyl-L-lysyl-D-alanyl-D-alanine <=> tRNA(Gly) + Undecaprenyl-diphospho-N-acetylmuramoyl-(N-acetylglucosamine)-L-alanyl-D-isoglutaminyl-L-lysyl-(glycyl)-D-alanyl-D-alanine (R08776, EC 2.3.2.16). Catalysed by peptidoglycan pentaglycine glycine transferase (the first glycine): fmhB (SAHV_2246).
Undecaprenyl-diphospho-N-acetylmuramoyl-(N-acetylglucosamine)-L-alanyl-D-isoglutaminyl-L-lysyl-(glycyl)-D-alanyl-D-alanine <=> Undecaprenyl-diphospho-N-acetylmuramoyl-(N-acetylglucosamine)-L-alanyl-D-isoglutaminyl-L-lysyl-(glycyl)3-D-alanyl-D-alanine. 2 Glycyl-tRNA(Gly) + Undecaprenyl-diphospho-N-acetylmuramoyl-(N-acetylglucosamine)-L-alanyl-D-isoglutaminyl-L-lysyl-(glycyl)-D-alanyl-D-alanine <=> 2 tRNA(Gly) + Undecaprenyl-diphospho-N-acetylmuramoyl-(N-acetylglucosamine)-L-alanyl-D-isoglutaminyl-L-lysyl-(glycyl)3-D-alanyl-D-alanine (R08777, EC 2.3.2.17). Catalysed by peptidoglycan pentaglycine glycine transferase (the second and third glycine): femA (SAHV_1362).
Undecaprenyl-diphospho-N-acetylmuramoyl-(N-acetylglucosamine)-L-alanyl-D-isoglutaminyl-L-lysyl-(glycyl)3-D-alanyl-D-alanine <=> Undecaprenyl-diphospho-N-acetylmuramoyl-(N-acetylglucosamine)-L-alanyl-D-isoglutaminyl-L-lysyl-(glycyl)5-D-alanyl-D-alanine. 2 Glycyl-tRNA(Gly) + Undecaprenyl-diphospho-N-acetylmuramoyl-(N-acetylglucosamine)-L-alanyl-D-isoglutaminyl-L-lysyl-(glycyl)3-D-alanyl-D-alanine <=> 2 tRNA(Gly) + Undecaprenyl-diphospho-N-acetylmuramoyl-(N-acetylglucosamine)-L-alanyl-D-isoglutaminyl-L-lysyl-(glycyl)5-D-alanyl-D-alanine (R08778, EC 2.3.2.18). Catalysed by peptidoglycan pentaglycine glycine transferase (the fourth and fifth glycine): femB (SAHV_1363).
XTP <=> Xanthosine 5'-phosphate. XTP + H2O <=> Xanthosine 5'-phosphate + Diphosphate (R02720, EC 3.6.1.66). Catalysed by XTP/dITP diphosphohydrolase: SAHV_1142.
Pantetheine <=> Pantetheine 4'-phosphate. ATP + Pantetheine <=> ADP + Pantetheine 4'-phosphate (R02971, EC 2.7.1.33). Catalysed by type II pantothenate kinase: SAHV_2114.
3-Mercaptolactate <=> Mercaptopyruvate. 3-Mercaptolactate + NAD+ <=> Mercaptopyruvate + NADH + H+ (R03104, EC 1.1.1.27). Catalysed by L-lactate dehydrogenase: lctE, SAHV_2586.
UDP-N-acetylmuramoyl-L-alanine <=> UDP-N-acetylmuramate. ATP + UDP-N-acetylmuramate + L-Alanine <=> ADP + Orthophosphate + UDP-N-acetylmuramoyl-L-alanine (R03193, EC 6.3.2.8). Catalysed by UDP-N-acetylmuramate--alanine ligase: murC (SAHV_1726).
O-Acetyl-L-homoserine <=> L-Cystathionine. O-Acetyl-L-homoserine + L-Cysteine <=> L-Cystathionine + Acetate (R03217, EC 2.5.1.48). Catalysed by cystathionine gamma-synthase: SAHV_0356.
4-Trimethylammoniobutanal <=> 4-Trimethylammoniobutanoate. 4-Trimethylammoniobutanal + NAD+ + H2O <=> 4-Trimethylammoniobutanoate + NADH + H+ (R03283, EC 1.2.1.3). Catalysed by aldehyde dehydrogenase (NAD+): aldA, SAHV_2106.
2',3'-Cyclic AMP <=> 3'-AMP. 2',3'-Cyclic AMP + H2O <=> 3'-AMP (R03537, EC 3.1.4.16). Catalysed by 2',3'-cyclic-nucleotide 2'-phosphodiesterase / 3'-nucleotidase: SAHV_0144; 2',3'-cyclic-nucleotide 2'-phosphodiesterase: SAHV_1278.
3'-AMP <=> Adenosine. 3'-AMP + H2O <=> Adenosine + Orthophosphate (R01562, EC 3.1.3.6). Catalysed by 2',3'-cyclic-nucleotide 2'-phosphodiesterase / 3'-nucleotidase: SAHV_0144.
2',3'-Cyclic UMP <=> 3'-UMP. 2',3'-Cyclic UMP + H2O <=> 3'-UMP (R03538, EC 3.1.4.16). Catalysed by 2',3'-cyclic-nucleotide 2'-phosphodiesterase / 3'-nucleotidase: SAHV_0144; 2',3'-cyclic-nucleotide 2'-phosphodiesterase: SAHV_1278.
3'-UMP <=> Uridine. 3'-UMP + H2O <=> Uridine + Orthophosphate (R01877, EC 3.1.3.6). Catalysed by 2',3'-cyclic-nucleotide 2'-phosphodiesterase / 3'-nucleotidase: SAHV_0144.
Carbamate <=> Carbamoyl phosphate. ATP + Carbamate <=> ADP + Carbamoyl phosphate (R01395, EC 2.7.2.2, 6.3.5.5). Catalysed by carbamate kinase: SAHV_1160, arcC; carbamoyl-phosphate synthase large subunit: pyrAB; carbamoyl-phosphate synthase small subunit: pyrAA.
L-Selenocysteine <=> L-Alanine + Hydrogen selenide. L-Selenocysteine + Reduced acceptor <=> Hydrogen selenide + L-Alanine + Acceptor (R03599, EC 4.4.1.16). Catalysed by cysteine desulfurase / selenocysteine lyase: SAHV_0840.
Glutaminyl-tRNA <=> L-Glutamyl-tRNA(Gln). Glutaminyl-tRNA + L-Glutamate + Orthophosphate + ADP <=> L-Glutamyl-tRNA(Gln) + L-Glutamine + ATP + H2O (R03905, EC 6.3.5.7). Catalysed by aspartyl-tRNA(Asn)/glutamyl-tRNA(Gln) amidotransferase subunit A: SAHV_1885; aspartyl-tRNA(Asn)/glutamyl-tRNA(Gln) amidotransferase subunit B: SAHV_1884; aspartyl-tRNA(Asn)/glutamyl-tRNA(Gln) amidotransferase subunit C: SAHV_1886.
L-Glutamyl-tRNA(Gln) <=> L-Glutamate. ATP + L-Glutamate + tRNA(Gln) <=> AMP + Diphosphate + L-Glutamyl-tRNA(Gln) (R03651, EC 6.1.1.24). Catalysed by nondiscriminating glutamyl-tRNA synthetase: gltX.
2',3'-Cyclic CMP <=> 3'-CMP. 2',3'-Cyclic CMP + H2O <=> 3'-CMP (R03929, EC 3.1.4.16). Catalysed by 2',3'-cyclic-nucleotide 2'-phosphodiesterase / 3'-nucleotidase: SAHV_0144; 2',3'-cyclic-nucleotide 2'-phosphodiesterase: SAHV_1278.
3'-CMP <=> Cytidine. 3'-CMP + H2O <=> Cytidine + Orthophosphate (R02370, EC 3.1.3.6). Catalysed by 2',3'-cyclic-nucleotide 2'-phosphodiesterase / 3'-nucleotidase: SAHV_0144.
O-1-Alk-1-enyl-2-acyl-sn-glycero-3-phosphoethanolamine <=> 1-Alkenyl-2-acylglycerol. O-1-Alk-1-enyl-2-acyl-sn-glycero-3-phosphoethanolamine + H2O <=> 1-Alkenyl-2-acylglycerol + Ethanolamine phosphate (R07381, EC 3.1.4.3). Catalysed by phospholipase C: SAHV_1989.
5-Hydroxyindoleacetaldehyde <=> 5-Hydroxyindoleacetate. 5-Hydroxyindoleacetaldehyde + NAD+ + H2O <=> 5-Hydroxyindoleacetate + H+ + NADH (R04903, EC 1.2.1.3). Catalysed by aldehyde dehydrogenase (NAD+): aldA, SAHV_2106.
L-Selenocysteine <=> L-Selenocystathionine. O-Phosphorylhomoserine + L-Selenocysteine <=> L-Selenocystathionine + Orthophosphate (R04944, EC 2.5.1.48). Catalysed by cystathionine gamma-synthase: SAHV_0356.
L-Selenocystathionine <=> Selenohomocysteine. L-Selenocystathionine + H2O <=> Selenohomocysteine + Ammonia + Pyruvate (R04941, EC 4.4.1.13). Catalysed by cysteine-S-conjugate beta-lyase: SAHV_0355.
Selenohomocysteine <=> L-Selenomethionine. Selenohomocysteine + 5-Methyltetrahydropteroyltri-L-glutamate <=> L-Selenomethionine + Tetrahydropteroyltri-L-glutamate (R09365, EC 2.1.1.13, 2.1.1.14). Catalysed by 5-methyltetrahydropteroyltriglutamate--homocysteine methyltransferase: metE; methionine synthase / methylenetetrahydrofolate reductase (NADH): SAHV_0354.
L-Selenomethionine <=> Selenomethionyl-tRNA(Met). ATP + L-Selenomethionine + tRNA(Met) <=> AMP + Diphosphate + Selenomethionyl-tRNA(Met) (R04773, EC 6.1.1.10). Catalysed by methionyl-tRNA synthetase: metS (SAHV_0487).
L-Selenocysteine <=> L-Selenocystathionine. O-Succinyl-L-homoserine + L-Selenocysteine <=> L-Selenocystathionine + Succinate (R04946, EC 2.5.1.48). Catalysed by cystathionine gamma-synthase: SAHV_0356.
2',3'-Cyclic GMP <=> Guanosine 3'-phosphate. 2',3'-Cyclic GMP + H2O <=> Guanosine 3'-phosphate (R05135, EC 3.1.4.16). Catalysed by 2',3'-cyclic-nucleotide 2'-phosphodiesterase / 3'-nucleotidase: SAHV_0144; 2',3'-cyclic-nucleotide 2'-phosphodiesterase: SAHV_1278.
Guanosine 3'-phosphate <=> Guanosine. Guanosine 3'-phosphate + H2O <=> Guanosine + Orthophosphate (R02148, EC 3.1.3.6). Catalysed by 2',3'-cyclic-nucleotide 2'-phosphodiesterase / 3'-nucleotidase: SAHV_0144.
trans-3-Chloroacrylic acid <=> trans-3-Chloroallyl aldehyde. trans-3-Chloroallyl aldehyde + H2O <=> trans-3-Chloroacrylic acid + 2 H+ (R05237, EC 1.2.1.3). Catalysed by aldehyde dehydrogenase (NAD+): aldA, SAHV_2106.
trans-3-Chloroallyl aldehyde <=> trans-3-Chloro-2-propene-1-ol. trans-3-Chloro-2-propene-1-ol + NAD+ <=> trans-3-Chloroallyl aldehyde + NADH + H+ (R05233, EC 1.1.1.1). Catalysed by acetaldehyde dehydrogenase / alcohol dehydrogenase: adhE; alcohol dehydrogenase, propanol-preferring: adh1.
cis-3-Chloroacrylic acid <=> cis-3-Chloroallyl aldehyde. cis-3-Chloroallyl aldehyde + H2O <=> cis-3-Chloroacrylic acid + 2 H+ (R05238, EC 1.2.1.3). Catalysed by aldehyde dehydrogenase (NAD+): aldA, SAHV_2106.
cis-3-Chloroallyl aldehyde <=> cis-3-Chloro-2-propene-1-ol. cis-3-Chloro-2-propene-1-ol + NAD+ <=> cis-3-Chloroallyl aldehyde + NADH + H+ (R05234, EC 1.1.1.1). Catalysed by acetaldehyde dehydrogenase / alcohol dehydrogenase: adhE; alcohol dehydrogenase, propanol-preferring: adh1.
Chloroacetic acid <=> Chloroacetaldehyde. Chloroacetaldehyde + NAD+ + H2O <=> Chloroacetic acid + NADH + H+ (R05286, EC 1.2.1.3). Catalysed by aldehyde dehydrogenase (NAD+): aldA, SAHV_2106.
4-Chlorocatechol <=> 5-Chloro-2-hydroxymuconic semialdehyde. 4-Chlorocatechol + Oxygen <=> 5-Chloro-2-hydroxymuconic semialdehyde (R05406, EC 1.13.11.2). Catalysed by catechol 2,3-dioxygenase: SAHV_1184, SAHV_2506.
L-Allothreonine <=> Glycine. L-Allothreonine <=> Glycine + Acetaldehyde (R06171, EC 4.1.2.48). Catalysed by threonine aldolase: SAHV_1304.
(R)-Lipoate <=> Lipoyl-AMP. ATP + (R)-Lipoate <=> Diphosphate + Lipoyl-AMP (R07770, EC 6.3.1.20). Catalysed by lipoate---protein ligase: SAHV_0324, SAHV_1021.
(S)-2-Aminobutanoate <=> 2-Oxobutanoate. (S)-2-Aminobutanoate + 2-Oxoglutarate <=> 2-Oxobutanoate + L-Glutamate (R10991, EC 2.6.1.42). Catalysed by branched-chain amino acid aminotransferase: ilvE.
(R)-Lipoate <=> Enzyme N6-(lipoyl)lysine. ATP + (R)-Lipoate + [Lipoyl-carrier protein]-L-lysine <=> Protein N6-(lipoyl)lysine + AMP + Diphosphate (R11143, EC 6.3.1.20). Catalysed by lipoate---protein ligase: SAHV_0324, SAHV_1021.
Acyl-[acyl-carrier protein] <=> Acyl phosphate. Acyl-[acyl-carrier protein] + Orthophosphate <=> Acyl phosphate + Acyl-carrier protein (R12240, EC 2.3.1.274). Catalysed by phosphate acyltransferase: plsX (SAHV_1219).
(R)-Lipoate <=> Lipoylprotein. ATP + (R)-Lipoate + Glycine cleavage system H <=> Lipoylprotein + AMP + Diphosphate (R12433, EC 6.3.1.20). Catalysed by lipoate---protein ligase: SAHV_0324, SAHV_1021.
Dihydrolipoate <=> Dihydrolipoyl-AMP. ATP + Dihydrolipoate <=> Dihydrolipoyl-AMP + Diphosphate (R12434). Catalysed by lipoate---protein ligase: SAHV_0324, SAHV_1021.
Acyl-[acyl-carrier protein] + Malonyl-[acyl-carrier protein] <=> 3-Oxoacyl-[acyl-carrier protein] + CO2 + Acyl-carrier protein (R02768, EC 2.3.1.179). Catalysed by 3-oxoacyl-[acyl-carrier-protein] synthase II: SAHV_0979.

Other genes on the map:
atpB (SAHV_2093): ATP synthase A chain [K02108]
atpF (SAHV_2091): ATP synthase B chain [K02109]
atpE (SAHV_2092): ATP synthase C chain [K02110]
atpA (SAHV_2089): ATP synthase alpha chain [K02111; EC 7.1.2.2, 7.2.2.1]
atpD (SAHV_2087): ATP synthase beta chain [K02112; EC 7.1.2.2, 7.2.2.1]
atpH (SAHV_2090): ATP synthase delta chain [K02113]
atpC (SAHV_2086): FoF1-ATP synthase epsilon subunit [K02114]
atpG (SAHV_2088): ATP synthase gamma chain [K02115]
mecA (SAHV_0040): penicillin binding protein 2 prime [K02545; EC 3.4.16.4]
nagB (SAHV_0567): probable glucosamine-6-phosphate isomerase [K02564; EC 3.5.99.6]
SAHV_0933: hypothetical protein [K03885; EC 1.6.5.9]
SAHV_0936: hypothetical protein [K03885; EC 1.6.5.9]
sgtB (SAHV_1859): similar to penicillin-binding protein 1A/1B [K04478; EC 2.4.99.28]
pbp2 (SAHV_1438): PBP2 [K05366; EC 2.4.99.28, 3.4.16.4]
pbp4 (SAHV_0639): penicillin binding protein 4 [K07258; EC 3.4.16.4]
SAHV_2544: hypothetical protein [K08969; EC 2.6.1.117]
sgtA (SAHV_1716): probable transglycosylase [K12551; EC 2.4.99.28]
pbpA (SAHV_1171): penicillin-binding protein 1 [K12552; EC 3.4.-.-]
pbp3 (SAHV_1539): penicillin-binding protein 3 [K12553; EC 3.4.-.-]
SAHV_0704: hypothetical protein [K16937; EC 1.8.5.2]

Modules complete in this genome:
Valine/isoleucine biosynthesis, pyruvate => valine / 2-oxobutanoate => isoleucine (M00019)
Cysteine biosynthesis, serine => cysteine (M00021)
Shikimate pathway, phosphoenolpyruvate + erythrose-4P => chorismate (M00022)
Tryptophan biosynthesis, chorismate => tryptophan (M00023)
Riboflavin biosynthesis, plants and bacteria, GTP => riboflavin/FMN/FAD (M00125)
Tetrahydrofolate biosynthesis, GTP => THF (M00126)
C10-C20 isoprenoid biosynthesis, bacteria (M00364)
De novo purine biosynthesis, PRPP + glutamine => IMP (M00048)
Adenine ribonucleotide biosynthesis, IMP => ADP,ATP (M00049)
Guanine ribonucleotide biosynthesis, IMP => GDP,GTP (M00050)
Pyrimidine ribonucleotide biosynthesis, UMP => UDP/UTP,CDP/CTP (M00052)
Deoxyribonucleotide biosynthesis, ADP/GDP/CDP/UDP => dATP/dGTP/dCTP/dUTP (M00053)
beta-Oxidation, acyl-CoA synthesis (M00086)
C1-unit interconversion, prokaryotes (M00140)
Formaldehyde assimilation, ribulose monophosphate pathway (M00345)
Histidine degradation, histidine => N-formiminoglutamate => glutamate (M00045)
Citrate cycle, first carbon oxidation, oxaloacetate => 2-oxoglutarate (M00010)
Citrate cycle, second carbon oxidation, 2-oxoglutarate => oxaloacetate (M00011)
Glycolysis, core module involving three-carbon compounds (M00002)
Gluconeogenesis, oxaloacetate => fructose-6P (M00003)
Pentose phosphate pathway (Pentose phosphate cycle) (M00004)
PRPP biosynthesis, ribose-5P => PRPP (M00005)
Pentose phosphate pathway, oxidative phase, glucose-6P => ribulose-5P (M00006)
Glycolysis (Embden-Meyerhof pathway), glucose => pyruvate (M00001)
Menaquinone biosynthesis, chorismate (+ polyprenyl-PP) => menaquinol (M00116)
Pantothenate biosynthesis, valine/L-aspartate => pantothenate (M00119)
Pentose phosphate pathway, non-oxidative phase, fructose-6P => ribose-5P (M00007)
Citrate cycle (TCA cycle, Krebs cycle) (M00009)
Methionine biosynthesis, aspartate => homoserine => methionine (M00017)
Threonine biosynthesis, aspartate => homoserine => threonine (M00018)
Coenzyme A biosynthesis, pantothenate => CoA (M00120)
Biotin biosynthesis, pimeloyl-ACP/CoA => biotin (M00123)
UDP-Glc biosynthesis, Glc => UDP-Glc (M00549)
Betaine biosynthesis, choline => betaine (M00555)
Glycine cleavage system (M00621)
Cytochrome aa3-600 menaquinol oxidase (M00416)
Isoleucine biosynthesis, threonine => 2-oxobutanoate => isoleucine (M00570)
F-type ATPase, prokaryotes and chloroplasts (M00157)
Biotin biosynthesis, BioW pathway, pimelate => pimeloyl-CoA => biotin (M00577)
Phosphate acetyltransferase-acetate kinase pathway, acetyl-CoA => acetate (M00579)
Pentose phosphate pathway, archaea, fructose-6P => ribose-5P (M00580)
Leucine biosynthesis, 2-oxoisovalerate => 2-oxoisocaproate (M00432)
Fatty acid biosynthesis, initiation (M00082)
Fatty acid biosynthesis, elongation (M00083)
Pyruvate oxidation, pyruvate => acetyl-CoA (M00307)
Arginine biosynthesis, ornithine => arginine (M00844)
Staphyloferrin B biosynthesis, L-serine => staphyloferrin B (M00875)
Staphyloferrin A biosynthesis, L-ornithine => staphyloferrin A (M00876)
Lipoic acid biosynthesis, animals and bacteria, octanoyl-ACP => dihydrolipoyl-H => dihydrolipoyl-E2 (M00883)
Molybdenum cofactor biosynthesis, GTP => molybdenum cofactor (M00880)
Pyrimidine deoxyribonucleotide biosynthesis, UDP => dTTP (M00938)
UDP-L-FucNAc biosynthesis, UDP-GlcNAc => UDP-L-FucNAc (M00923)
Staphylopine biosynthesis, L-histidine => staphylopine (M00949)
Proline degradation, proline => glutamate (M00970)
Proline metabolism (M00972)
Heme biosynthesis, bacteria, glutamyl-tRNA => coproporphyrin III => heme (M00926)
UDP-GlcNAc biosynthesis, prokaryotes, Fru-6P => UDP-GlcNAc (M00909)
Pyridoxal phosphate biosynthesis, R5P + glyceraldehyde-3P + glutamine => pyridoxal-P (M00916)
Thiamine salvage pathway, HMP/HET => TMP (M00899)
UDP-MurNAc biosynthesis, Fru-6P => UDP-MurNAc (M00995)
PreQ1 biosynthesis, GTP => 7-Aminomethyl-7-deazaguanine (M00988)
UDP-ManNAcA biosynthesis, UDP-GlcNAc => UDP-ManNAcA (M01014)
Staphyloxanthin biosynthesis, bacteria, farnesyl-PP => staphyloxanthin (M01038)

Related pathways:
Glycolysis / Gluconeogenesis; Citrate cycle (TCA cycle); Pentose phosphate pathway; Pentose and glucuronate interconversions; Fructose and mannose metabolism; Galactose metabolism; Ascorbate and aldarate metabolism; Fatty acid biosynthesis; Fatty acid degradation; Ubiquinone and other terpenoid-quinone biosynthesis; Oxidative phosphorylation; Arginine biosynthesis; Purine metabolism; Pyrimidine metabolism; Alanine, aspartate and glutamate metabolism; Glycine, serine and threonine metabolism; Monobactam biosynthesis; Cysteine and methionine metabolism; Valine, leucine and isoleucine degradation; Valine, leucine and isoleucine biosynthesis; Lysine biosynthesis; Lysine degradation; Arginine and proline metabolism; Histidine metabolism; Tyrosine metabolism; Phenylalanine metabolism; Benzoate degradation; Tryptophan metabolism; Phenylalanine, tyrosine and tryptophan biosynthesis; Novobiocin biosynthesis; beta-Alanine metabolism; Taurine and hypotaurine metabolism; Selenocompound metabolism; Cyanoamino acid metabolism; D-Amino acid metabolism; Glutathione metabolism; Starch and sucrose metabolism; Amino sugar and nucleotide sugar metabolism; Streptomycin biosynthesis; O-Antigen nucleotide sugar biosynthesis; O-Antigen repeat unit biosynthesis; Exopolysaccharide biosynthesis; Peptidoglycan biosynthesis; Teichoic acid biosynthesis; Glycerolipid metabolism; Inositol phosphate metabolism; Glycerophospholipid metabolism; alpha-Linolenic acid metabolism; Pyruvate metabolism; Xylene degradation; Chloroalkane and chloroalkene degradation; Naphthalene degradation; Glyoxylate and dicarboxylate metabolism; Propanoate metabolism; Styrene degradation; Butanoate metabolism; C5-Branched dibasic acid metabolism; One carbon pool by folate; Methane metabolism; Thiamine metabolism; Riboflavin metabolism; Vitamin B6 metabolism; Nicotinate and nicotinamide metabolism; Pantothenate and CoA biosynthesis; Biotin metabolism; Lipoic acid metabolism; Folate biosynthesis; Porphyrin metabolism; Terpenoid backbone biosynthesis; Carotenoid biosynthesis; Pinene, camphor and geraniol degradation; Nitrogen metabolism; Sulfur metabolism; Biosynthesis of various other secondary metabolites; Biosynthesis of various antibiotics; Biosynthesis of various plant secondary metabolites
